Reactions with no subsystem in Alistipes sp AL 1
Subsystem of AGORA2 Alistipes sp AL 1, a genome-scale metabolic model of Alistipes sp AL 1, version 2.01. It holds 7 reactions.

1. ATP synthase (four protons for one ATP), periplasmatic
   ADP [cytosol] + 4 H+ [periplasm] + phosphate [cytosol] -> ATP [cytosol] + H2O [cytosol] + 3 H+ [cytosol]

2. cytochrome oxidase bd (menaquinol-8: 2 protons), periplasmatic
   2 H+ [cytosol] + Menaquinol 8 [cytosol] + 0.5 O2 [cytosol] -> H2O [cytosol] + 2 H+ [periplasm] + Menaquinone 8 [cytosol]

3. bio1
   0.0030965 10-Formyltetrahydrofolate + 0.0030965 2-Demethylmenaquinone 8 + 0.0030965 5-Methyltetrahydrofolate + 0.0030965 acyl carrier protein + 0.025011 Peptidoglycan polymer (n subunits) + 0.0030965 Adenosylcobalamin + 0.42793 L-alanine + 0.0030965 S-Adenosyl-L-methionine + 0.2467 L-arginine + 0.20083 L-asparagine + 0.20083 L-aspartate + 40.1102 ATP + 0.0030965 calcium(2+) + 0.0030965 Chloride + 0.010648 cardiolipin (tetraoctadecanoyl, n-C18:0) + 0.010648 cardiolipin (14-methyl-hexadecanoyl, anteiso-C17) + 0.010648 cardiolipin (15-methyl-hexadecanoyl, iso-C17) + 0.0030965 CoA + 0.0030965 Co2+ + 0.025011 core oligosaccharide lipid A + 0.084104 CTP + 0.0030965 Cu2+ + 0.076147 L-cysteine + 0.013328 dATP + 0.018711 dCTP + 0.018711 dGTP + DNA replication + 0.02504 dTDP-L-rhamnose + 0.013328 dTTP + 0.0030965 FAD + 0.0030965 Fe2+ + 0.0030965 Fe3+ + 0.21909 L-glutamine + 0.21909 L-glutamate + 0.50987 Glycine + 0.0030965 Reduced glutathione + 0.13541 GTP + 35.5403 H2O + 0.079264 L-histidine + 0.2418 L-isoleucine + 0.0030965 potassium + 0.02504 KDO(2)-lipid IV(A) with laurate + 0.37539 L-leucine + 0.28544 L-lysine + 0.1278 L-methionine + 0.0030965 magnesium + 0.0030965 Mn2+ + 0.0030965 Menaquinone 8 + 0.0030965 NAD+ + 0.0030965 NADP+ + 0.010648 phosphatidylethanolamine (dioctadecanoyl, n-C18:0) + 0.010648 Phosphatidylethanolamine (14-methyl-hexadecanoyl, anteiso-C17) + 0.010648 Phosphatidylethanolamine (15-methyl-hexadecanoyl, iso-C17) + 0.010648 Phosphatidylglycerol (dioctadecanoyl, n-C18:0) + 0.010648 Phosphatidylglycerol (14-methyl-hexadecanoyl, anteiso-C17) + 0.010648 Phosphatidylglycerol (15-methyl-hexadecanoyl, iso-C17) + 0.15452 L-phenylalanine + 0.0030965 Protoheme + 0.18435 L-proline + Protein biosynthesis + 0.0030965 Putrescine + 0.0030965 Pyridoxal 5-phosphate + 0.0030965 Ubiquinone-8 + 0.0030965 Riboflavin + RNA transcription + 0.17946 L-serine + 0.0030965 Siroheme + 0.0030965 sulfate + 0.0030965 Spermidine + 0.0030965 5,6,7,8-Tetrahydrofolate + 0.0030965 Thiamine diphosphate + 0.21107 L-threonine + 0.047202 L-tryptophan + 0.12068 L-tyrosine + 0.025011 Undecaprenyl diphosphate + 0.090832 UTP + 0.35223 L-valine + 0.0030965 Zinc -> 0.025011 Peptidoglycan polymer (n-1 subunits) + 40 ADP + 0.0030965 apoprotein + Produced biomass + 0.0030965 Cobinamide + 0.0030965 5,6-Dimethylbenzimidazole + 40 H+ + 39.9969 phosphate + 0.48459 Diphosphate  (cytosol)

4. cytochrome oxidase bd (ubiquinol-8: 2 protons), periplasmatic
   2 H+ [cytosol] + 0.5 O2 [cytosol] + Ubiquinol-8 [cytosol] -> H2O [cytosol] + 2 H+ [periplasm] + Ubiquinone-8 [cytosol]

5. hydrogenase (ubiquinone-8: 2 protons), periplasmatic
   Hydrogen [cytosol] + 2 H+ [cytosol] + Ubiquinone-8 [cytosol] -> 2 H+ [periplasm] + Ubiquinol-8 [cytosol]

6. NADH dehydrogenase (ubiquinone-8 & 3.5 protons), periplasmatic
   4.5 H+ [cytosol] + NADH [cytosol] + Ubiquinone-8 [cytosol] -> 3.5 H+ [periplasm] + NAD+ [cytosol] + Ubiquinol-8 [cytosol]

7. Nitrate reductase (Ubiquinol-8), periplasmatic
   2 H+ [cytosol] + Nitrate [cytosol] + Ubiquinol-8 [cytosol] -> H2O [cytosol] + 2 H+ [periplasm] + Nitrite [cytosol] + Ubiquinone-8 [cytosol]